Dioxin degradation in Granulibacter bethesdensis (strain ATCC BAA-1260 / CGDNIH1)
Subsystem of Path2Models BMID000000140304, a genome-scale metabolic model of Granulibacter bethesdensis (strain ATCC BAA-1260 / CGDNIH1). It holds 2 reactions.
The model assigns no subsystems; reactions are grouped by the KEGG pathway of their KEGG reaction, so a group may be only a fragment of its pathway. Arrows are two-way because the pipeline did not curate directions.

- H(+) + (3E)-2-oxohex-3-enedioate <=> CO(2) + 2-Hydroxy-2,4-pentadienoate in the intracellular. 4-Oxalocrotonate carboxy-lyase (EC 4.1.1.77), no gene assigned.
- H(+) + NADH(2-) + acetyl-CoA(4-) <=> CoA + acetaldehyde + NAD(+) in the intracellular. acetaldehyde:NAD+ oxidoreductase (CoA-acetylating) (EC 1.2.1.10), no gene assigned.